One subsystem of Rpom_05 (C-CoMP-STC/rpom-fba), a genome-scale metabolic model of an organism or community that the file does not name: 3 reactions and 2 genes.

1. Nicotinate-nucleotide:dimethylbenzimidazole, EC 2.4.2.21
   5,6-dimethylbenzimidazole + beta-nicotinate D-ribonucleotide -> nicotinate + alpha-ribazole 5'-phosphate + H+  (cytosol)
   Genes: cobT

2. CobS, EC 2.7.8.26
   adenosylcobinamide-GDP + alpha-ribazole 5'-phosphate -> adenosylcobalamin 5'-phosphate + GMP + H+  (cytosol)
   Genes: cobS

3. CobC, EC 3.1.3.73
   adenosylcobalamin 5'-phosphate + H2O -> adenosylcobalamin + phosphate  (cytosol)

Genes: cobS, cobT

Subsystem: ['PWY-5509', 'COBALSYN-PWY']